Organism: Homo sapiens
Category: Metabolic

Summary
A triglyceride (TG, triacylglycerol, TAG, or triacylglyceride) is an ester derived from glycerol and three fatty acids. Triglycerides are the main constituents of body fat in humans and other animals, as well as vegetable fat. They are also present in the blood to enable the bidirectional transference of adipose fat and blood glucose from the liver, and are a major component of human skin oils. (Wikipedia) De novo biosynthesis of triglycerides is also known as the phosphatidic acid pathway, and it is mainly associated with the liver and adipose tissue. All membrane-localized enzymes are coloured dark green in the image. First, dihydroxyacetone phosphate (or glycerone phosphate) from glycolysis is used by the cytosolic enzyme glycerol-3-phosphate dehydrogenase [NAD(+)] to synthesize sn-glycerol 3-phosphate. Second, the mitochondrial outer membrane enzyme glycerol-3-phosphate acyltransferase esterifies an acyl-group to the sn-1 position of sn-glycerol 3-phosphate to form 1-acyl-sn-glycerol 3-phosphate (lysophosphatidic acid or LPA). The next three steps are localized to the endoplasmic reticulum membrane. The enzyme 1-acyl-sn-glycerol-3-phosphate acyltransferase converts LPA into phosphatidic acid (1,2-diacyl-sn-glycerol 3-phosphate) by esterifying an acyl-group to the sn-2 position of the glycerol backbone. Next, magnesium-dependent phosphatidate phosphatase catalyzes the conversion of phosphatidic acid into diacylglycerol. Last, the enzyme diacylglycerol O-acyltransferase synthesizes triacylglycerol from diacylglycerol and a fatty acyl-CoA.

Steps
1. NADH + Dihydroxyacetone phosphate + Hydrogen Ion => NAD + Glycerol 3-phosphate; enzyme: Glycerol-3-phosphate dehydrogenase [NAD(+)], cytoplasmic (GPD1)
2. Isoheneicosanoyl-CoA + Glycerol 3-phosphate => Coenzyme A + LPA(i-21:0/0:0); enzyme: Glycerol-3-phosphate acyltransferase 1, mitochondrial (GPAM)
3. Isohexadecanoyl-CoA + LPA(i-21:0/0:0) => Coenzyme A + PA(i-21:0/i-16:0); enzyme: 1-acyl-sn-glycerol-3-phosphate acyltransferase alpha (AGPAT1)
4. PA(i-21:0/i-16:0) + Water => DG(i-21:0/i-16:0/0:0) + Phosphate; enzyme: Phosphatidate phosphatase LPIN1 (LPIN1)
5. DG(i-21:0/i-16:0/0:0) + Isononadecanoyl-CoA => Coenzyme A + TG(i-21:0/i-16:0/i-19:0); enzyme: Diacylglycerol O-acyltransferase 1 (DGAT1)

Linked pathways
Glycolysis via Dihydroxyacetone phosphate

Proteins
Glycerol-3-phosphate acyltransferase 1, mitochondrial (GPAM, Q9HCL2); Glycerol-3-phosphate dehydrogenase [NAD(+)], cytoplasmic (GPD1, P21695); 1-acyl-sn-glycerol-3-phosphate acyltransferase alpha (AGPAT1, Q99943); Diacylglycerol O-acyltransferase 1 (DGAT1, O75907); Phosphatidate phosphatase LPIN1 (LPIN1, Q14693)

Metabolites
Coenzyme A; DG(i-21:0/i-16:0/0:0); Dihydroxyacetone phosphate; Glycerol 3-phosphate; Hydrogen Ion; Isoheneicosanoyl-CoA; Isohexadecanoyl-CoA; Isononadecanoyl-CoA; LPA(i-21:0/0:0); NAD; NADH; PA(i-21:0/i-16:0); Phosphate; TG(i-21:0/i-16:0/i-19:0); Water

References
PMID 18238778, PMID 21873652, PMID 16214399, PMID 8944226, PMID 24549054, PMID 7772607, PMID 14702039, PMID 17974005

Pathway: De Novo Triacylglycerol Biosynthesis TG(i-21:0/i-16:0/i-19:0) (SMP0041371, PW042275)